One subsystem of Path2Models BMID000000140304, a genome-scale metabolic model of Granulibacter bethesdensis (strain ATCC BAA-1260 / CGDNIH1): 21 reactions and 31 genes.
The model assigns no subsystems; reactions are grouped by the KEGG pathway of their KEGG reaction, so a group may be only a fragment of its pathway. Arrows are two-way because the pipeline did not curate directions.

1. D-fructose-1,6-bisphosphate D-glyceraldehyde-3-phosphate-lyase (glycerone-phosphate-forming), EC 4.1.2.13
   D-fructofuranose 1,6-bisphosphate(4-) <-> D-glyceraldehyde 3-phosphate + glycerone phosphate  (intracellular)
   Genes: GbCGDNIH1_1090 or MetaCyc_GHON_1120_MONOMER
   KEGG R01068, R01070

2. 2-dehydro-3-deoxy-D-gluconate-6-phosphate D-glyceraldehyde-3-phosphate-lyase, EC 4.1.2.-, 4.1.2.14
   pyruvate + D-glyceraldehyde 3-phosphate <-> 2-dehydro-3-deoxy-6-phosphonato-D-gluconate(3-)  (intracellular)
   Genes: GbCGDNIH1_2044 or MetaCyc_GHON_2094_MONOMER
   KEGG R05605

3. 6-Phospho-D-gluconate hydro-lyase(2-dehydro-3-deoxy-6-phospho-D-gluconate-forming), EC 4.2.1.12
   H2O + 2-dehydro-3-deoxy-6-phosphonato-D-gluconate(3-) <-> 6-phosphonatooxy-D-gluconate  (intracellular)
   Genes: GbCGDNIH1_2043 or MetaCyc_GHON_2093_MONOMER
   KEGG R02036

4. 6-phospho-D-gluconate:NADP+ 2-oxidoreductase (decarboxylating), EC 1.1.1.-, 1.1.1.44
   CO(2) + D-ribulose 5-phosphate(2-) + NADPH <-> 6-phosphonatooxy-D-gluconate + NADP(+)  (intracellular)
   Genes: GbCGDNIH1_0854 or MetaCyc_GHON_876_MONOMER
   KEGG R01528

5. 6-Phospho-D-glucono-1,5-lactone lactonohydrolase, EC 3.1.1.31
   H2O + 6-O-phosphono-D-glucono-1,5-lactone <-> H(+) + 6-phosphonatooxy-D-gluconate  (intracellular)
   Genes: GbCGDNIH1_0851 or MetaCyc_GHON_873_MONOMER
   KEGG R02035

6. ATP:D-Gluconate 6-phosphotransferase, EC 2.7.1.12
   H(+) + 6-phosphonatooxy-D-gluconate + ADP <-> ATP + D-gluconate  (intracellular)
   Genes: GbCGDNIH1_0859 or MetaCyc_GHON_881_MONOMER
   KEGG R01737

7. D-glucose-6-phosphate:NADP+ 1-oxidoreductase, EC 1.1.1.49
   H(+) + 6-O-phosphono-D-glucono-1,5-lactone + NADPH <-> NADP(+) + beta-D-glucose 6-phosphate(2-)  (intracellular)
   Genes: GbCGDNIH1_0798 or GbCGDNIH1_0853 or MetaCyc_GHON_819_MONOMER or MetaCyc_GHON_875_MONOMER
   KEGG R00835, R02736

8. alpha-D-Glucose 6-phosphate ketol-isomerase, EC 5.1.3.15, 5.3.1.9
   alpha-D-glucose 6-phosphate(2-) <-> beta-D-glucose 6-phosphate(2-)  (intracellular)
   Genes: GbCGDNIH1_0855
   KEGG R02739

9. Sedoheptulose-7-phosphate:D-glyceraldehyde-3-phosphate glycolaldehyde transferase, EC 2.2.1.1
   sedoheptulose 7-phosphate(2-) + D-glyceraldehyde 3-phosphate <-> D-xylulose 5-phosphate(2-) + D-ribose 5-phosphate  (intracellular)
   Genes: GbCGDNIH1_0856 or MetaCyc_GHON_878_MONOMER
   KEGG R01641

10. ATP:D-ribose-5-phosphate diphosphotransferase, EC 2.7.6.1
   H(+) + AMP + 5-phosphoribosyl diphosphate <-> ATP + D-ribose 5-phosphate  (intracellular)
   Genes: GbCGDNIH1_2314 or MetaCyc_GHON_2364_MONOMER
   KEGG R01049

11. ATP:D-ribose 5-phosphotransferase, EC 2.7.1.15
   H(+) + ADP + D-ribose 5-phosphate <-> ATP + beta-D-ribose  (intracellular)
   Genes: GbCGDNIH1_1810
   KEGG R01051

12. D-ribose-5-phosphate aldose-ketose-isomerase, EC 5.3.1.20, 5.3.1.6
   D-ribulose 5-phosphate(2-) <-> D-ribose 5-phosphate  (intracellular)
   Genes: GbCGDNIH1_0858 or MetaCyc_GHON_880_MONOMER
   KEGG R01056

13. D-Ribulose-5-phosphate 3-epimerase, EC 5.1.3.1
   D-xylulose 5-phosphate(2-) <-> D-ribulose 5-phosphate(2-)  (intracellular)
   Genes: GbCGDNIH1_2141 or MetaCyc_GHON_2191_MONOMER
   KEGG R01529

14. D-Fructose 6-phosphate:D-glyceraldehyde-3-phosphate glycolaldehyde transferase, EC 2.2.1.1
   D-xylulose 5-phosphate(2-) + D-erythrose 4-phosphate(2-) <-> D-glyceraldehyde 3-phosphate + beta-D-fructofuranose 6-phosphate(2-)  (intracellular)
   Genes: GbCGDNIH1_0856 or MetaCyc_GHON_878_MONOMER
   KEGG R01067, R01830

15. sedoheptulose-7-phosphate:D-glyceraldehyde-3-phosphate glyceronetransferase, EC 2.2.1.2
   D-erythrose 4-phosphate(2-) + beta-D-fructofuranose 6-phosphate(2-) <-> sedoheptulose 7-phosphate(2-) + D-glyceraldehyde 3-phosphate  (intracellular)
   Genes: GbCGDNIH1_0855 or MetaCyc_GHON_877_MONOMER
   KEGG R01827, R08575

16. D-Fructose-1,6-bisphosphate 1-phosphohydrolase, EC 3.1.3.11
   H2O + D-fructofuranose 1,6-bisphosphate(4-) <-> beta-D-fructofuranose 6-phosphate(2-) + phosphate  (intracellular)
   Genes: GbCGDNIH1_1399 or MetaCyc_GHON_1435_MONOMER
   KEGG R00762, R04780

17. alpha-D-Glucose 6-phosphate ketol-isomerase, EC 5.3.1.9
   beta-D-fructofuranose 6-phosphate(2-) <-> alpha-D-glucose 6-phosphate(2-)  (intracellular)
   Genes: GbCGDNIH1_0855 or MetaCyc_GHON_877_MONOMER
   KEGG R02740

18. ATP:D-fructose-6-phosphate 1-phosphotransferase, EC 2.7.1.11
   H(+) + D-fructofuranose 1,6-bisphosphate(4-) + ADP <-> ATP + beta-D-fructofuranose 6-phosphate(2-)  (intracellular)
   Genes: GbCGDNIH1_1399 or MetaCyc_GHON_422_MONOMER
   KEGG R00756, R04779

19. ADP:D-fructose-6-phosphate 1-phosphotransferase, EC 2.7.1.146
   H(+) + AMP + D-fructofuranose 1,6-bisphosphate(4-) <-> ADP + beta-D-fructofuranose 6-phosphate(2-)  (intracellular)
   Genes: GbCGDNIH1_1399
   KEGG R05805, R09084

20. R02750, EC 2.7.1.15
   H(+) + 2-deoxy-D-ribofuranose 5-phosphate(2-) + ADP <-> ATP + Deoxyribose  (intracellular)
   Genes: GbCGDNIH1_1810
   KEGG R02750

21. ATP:(R)-glycerate 2-phosphotransferase, EC 2.7.1.165, 2.7.1.31
   H(+) + 2-phospho-D-glycerate + ADP <-> D-glycerate + ATP  (intracellular)
   Genes: MetaCyc_GHON_372_MONOMER
   KEGG R08572

Subsystem: Pentose phosphate pathway